One subsystem of Rhodoluna_SEED_model (celawson87/reverseEcology), a genome-scale metabolic model of an organism or community that the file does not name: 3 reactions and 3 genes.
The model file names no subsystems; reactions are grouped by the subsystem or pathway that their identifiers have in BiGG, VMH, KEGG or MetaCyc, so a group may be only a fragment of its pathway.

1. L-Tryptophan decarboxy-lyase, EC 4.1.1.28
   L-Tryptophan + H+ -> Tryptamine + CO2  (cytosol_0)
   Genes: Rhodoluna_CDS_543

2. 3-Hydroxy-L-kynurenine hydrolase, EC 3.7.1.3
   H2O + 3-Hydroxy-L-kynurenine -> H+ + 3-Hydroxyanthranilate + L-Alanine  (cytosol_0)
   Genes: Rhodoluna_CDS_1142

3. L-tryptophan:oxygen 2,3-oxidoreductase (decyclizing), EC 1.13.11.11
   L-Tryptophan + O2 -> N-Formylkynurenine  (cytosol_0)
   Genes: Rhodoluna_CDS_1143

Subsystem: Tryptophan metabolism